De Novo Triacylglycerol Biosynthesis TG(a-25:0/i-18:0/i-24:0) (SMP0103616, PW104656)

Organism: Mus musculus
Category: Metabolic

Summary:
A triglyceride (TG, triacylglycerol, TAG, or triacylglyceride) is an ester derived from glycerol and three fatty acids. Triglycerides are the main constituents of body fat in humans and other animals, as well as vegetable fat. They are also present in the blood to enable the bidirectional transference of adipose fat and blood glucose from the liver, and are a major component of human skin oils (Wikipedia). De novo biosynthesis of triglycerides is also known as the phosphatidic acid pathway, and it is mainly associated with the liver and adipose tissue. All membrane-localized enzymes are coloured dark green in the image. First, dihydroxyacetone phosphate (or glycerone phosphate) from glycolysis is used by the cytosolic enzyme glycerol-3-phosphate dehydrogenase [NAD(+)] to synthesize sn-glycerol 3-phosphate. Second, the mitochondrial outer membrane enzyme glycerol-3-phosphate acyltransferase esterifies an acyl-group to the sn-1 position of sn-glycerol 3-phosphate to form 1-acyl-sn-glycerol 3-phosphate (lysophosphatidic acid or LPA). The next three steps are localized to the endoplasmic reticulum membrane. The enzyme 1-acyl-sn-glycerol-3-phosphate acyltransferase converts LPA into phosphatidic acid (1,2-diacyl-sn-glycerol 3-phosphate) by esterifying an acyl-group to the sn-2 position of the glycerol backbone. Next, magnesium-dependent phosphatidate phosphatase catalyzes the conversion of phosphatidic acid into diacylglycerol. Last, the enzyme diacylglycerol O-acyltransferase synthesizes triacylglycerol from diacylglycerol and a fatty acyl-CoA.

Reactions and transport:
1. NADH + Dihydroxyacetone phosphate + Hydrogen Ion => NAD + Glycerol 3-phosphate; catalysed by Glycerol-3-phosphate dehydrogenase [NAD(+)], cytoplasmic (Gpd1)
2. Anteisopentacosanoyl-CoA + Glycerol 3-phosphate => Coenzyme A + LPA(a-25:0/0:0); catalysed by Glycerol-3-phosphate acyltransferase 1, mitochondrial (Gpam)
3. Transport: LPA(a-25:0/0:0) [Mitochondrial Outer Membrane] => LPA(a-25:0/0:0) [Endoplasmic Reticulum Membrane]
4. LPA(a-25:0/0:0) + Isooctadecanoyl-CoA => Coenzyme A + PA(a-25:0/i-18:0); catalysed by 1-acyl-sn-glycerol-3-phosphate acyltransferase beta (Agpat2)
5. PA(a-25:0/i-18:0) + Water => DG(a-25:0/i-18:0/0:0) + Phosphate; catalysed by Phosphatidate phosphatase LPIN1 (Lpin1)
6. Isotetracosanoyl-CoA + DG(a-25:0/i-18:0/0:0) => Coenzyme A + TG(a-25:0/i-18:0/i-24:0); catalysed by Diacylglycerol O-acyltransferase 1 (Dgat1)

Linked pathways:
Glycolysis via Dihydroxyacetone phosphate

Proteins:
Diacylglycerol O-acyltransferase 1 (Dgat1, Q9Z2A7); Glycerol-3-phosphate acyltransferase 1, mitochondrial (Gpam, Q61586); Phosphatidate phosphatase LPIN1 (Lpin1, Q91ZP3); 1-acyl-sn-glycerol-3-phosphate acyltransferase beta (Agpat2, Q8K3K7); Glycerol-3-phosphate dehydrogenase [NAD(+)], cytoplasmic (Gpd1, P13707)

Metabolites:
Anteisopentacosanoyl-CoA; Coenzyme A; DG(a-25:0/i-18:0/0:0); Dihydroxyacetone phosphate; Glycerol 3-phosphate; Hydrogen Ion; Isooctadecanoyl-CoA; Isotetracosanoyl-CoA; LPA(a-25:0/0:0); NAD; NADH; PA(a-25:0/i-18:0); Phosphate; TG(a-25:0/i-18:0/i-24:0); Water